NAD METABOLISM in an organism or community that the file does not name
Subsystem of reduced_model_S22 (LewisLabUCSD/iCHO3K), a genome-scale metabolic model of an organism or community that the file does not name. It holds 29 reactions and 47 genes.

1. glyceraldehyde-3-phosphate dehydrogenase (NADH Repair) (GAPD2)
   h2o + nicotinamide adenine dinucleotide - reduced -> (R)-Nadhx(2-)  (mitochondrion)
   Genes: Gapdh

2. NAD(P)h_x epimerase (NAX1)
   (R)-Nadhx(2-) -> (6s)-6-beta-hydroxy-1,4,5,6-tetrahydronicotinamide-adenine dinucleotide  (mitochondrion)
   Genes: Naxe

3. NAD(P)h_x dehydratase (NAXE1)
   atp c10h12n5o13p3 + (6s)-6-beta-hydroxy-1,4,5,6-tetrahydronicotinamide-adenine dinucleotide -> proton + nicotinamide adenine dinucleotide - reduced + adp c10h12n5o10p2 + phosphate  (mitochondrion)
   Genes: Naxd

4. glyceraldehyde-3-phosphate dehydrogenase (NADPH Repair) (GAPD3)
   h2o + nicotinamide adenine dinucleotide phosphate - reduced -> (R)-Nadphx  (mitochondrion)
   Genes: Gapdh

5. NAD(P)h_x epimerase (NAX2)
   (R)-Nadphx -> (S)-Nadphx  (mitochondrion)
   Genes: Naxe

6. NAD(P)h_x dehydratase (NAXE2)
   atp c10h12n5o13p3 + (S)-Nadphx -> proton + nicotinamide adenine dinucleotide phosphate - reduced + adp c10h12n5o10p2 + phosphate  (mitochondrion)
   Genes: Naxd

7. NAD kinase, mitochondrial (NADKm), EC 2.7.1.23
   nicotinamide adenine dinucleotide + atp c10h12n5o13p3 -> proton + nicotinamide adenine dinucleotide phosphate + adp c10h12n5o10p2  (mitochondrion)
   Genes: Nadk2

8. BiGGRxn71
   h2o [mitochondrion] + nicotinamide adenine dinucleotide [mitochondrion] <-> proton [mitochondrion] + adpribose c15h21n5o14p2 [cytosol] + nicotinamide [mitochondrion]
   Genes: Sirt4 or Sirt7 or Sirt3 or Sirt1 or Acer3 or Sirt5 or Sirt2 or Naaa

9. BiGGRxn72
   h2o + nicotinamide adenine dinucleotide phosphate <-> nicotinamide adenine dinucleotide + phosphate  (mitochondrion)
   Genes: Ctdspl2 or Inpp5f or LOC100758638 or Ptpdc1 or Pxylp1 or Sgpp2 or Sacm1l or Fig4 or Plpp6 or LOC107977536 or LOC107977589

10. Acid Phosphatase (HMR_4270)
   h2o + nicotinamide adenine dinucleotide phosphate -> nicotinamide adenine dinucleotide + phosphate  (cytosol)
   Genes: Noct or Acp3

11. NAD+:Protein-L-Arginine ADP-D-Ribosyltransferase (HMR_7623)
   nicotinamide adenine dinucleotide + protein-l-arginine -> proton + protein-omega-n-(adenosine-5'-diphosphate-d-ribosyl)-l-arginine + nicotinamide  (cytosol)
   Genes: Sirt6 or Art4 or Art1 or Art5

12. NMN synthetase (NMNS), EC 2.4.2.12
   proton + 5-phospho-alpha-d-ribose 1-diphosphate + nicotinamide -> diphosphate + nmn c11h14n2o8p  (cytosol)
   Genes: Nampt

13. Nicotinamide-Nucleotide Adenylyltransferase (NMNATr)
   atp c10h12n5o13p3 + proton + nmn c11h14n2o8p <-> diphosphate + nicotinamide adenine dinucleotide  (cytosol)
   Genes: Nmnat3 or Nmnat2 or Nmnat2

14. Nicotinamide N-methyltransferase (NNMT), EC 2.1.1.1
   s-adenosyl-l-methionine + nicotinamide -> s-adenosyl-l-homocysteine + 1 methylnicotinamide c7h9n2o  (cytosol)
   Genes: Nnmt

15. purine-nucleoside phosphorylase (PNP), EC 2.4.2, 2.4.2.1
   phosphate + n ribosylnicotinamide c11h15n2o5 <-> proton + alpha-d-ribose 1-phosphate + nicotinamide  (cytosol)
   Genes: Pnp

16. nucleotide phosphatase (NP1), EC 2.4.2.1
   proton + alpha-d-ribose 1-phosphate + nicotinate -> phosphate + nicotinate d-ribonucleoside  (cytosol)
   Genes: Pnp

17. Nicotinate D-Ribonucleoside Kinase (NICRNS), EC 2.7.1.173
   atp c10h12n5o13p3 + nicotinate d-ribonucleoside -> proton + adp c10h12n5o10p2 + nicotinate d-ribonucleotide  (cytosol)

18. nicotinate phosphoribosyltransferase (NACPRT)
   atp c10h12n5o13p3 + h2o + 5-phospho-alpha-d-ribose 1-diphosphate + nicotinate <-> diphosphate + phosphate + adp c10h12n5o10p2 + nicotinate d-ribonucleotide  (cytosol)
   Genes: Naprt

19. Nicotinate-Nucleotide Adenylyltransferase (NNATr), EC 2.7.7.1, 2.7.7.18
   atp c10h12n5o13p3 + proton + nicotinate d-ribonucleotide -> diphosphate + deamino-nad+  (cytosol)
   Genes: Nmnat3 or Nmnat2 or Nmnat2 or Nmnat1

20. NAD synthase (glutamine-hydrolysing) (NADS2), EC 6.3.5.1
   atp c10h12n5o13p3 + h2o + l-glutamine + deamino-nad+ -> amp c10h12n5o7p + proton + diphosphate + l-glutamate(1-) + nicotinamide adenine dinucleotide  (cytosol)
   Genes: Nadsyn1

21. Nicotinate D-Ribonucleotide Phosphohydrolase (NT5C), EC 3.1.3.-, 3.1.3.5
   h2o + nicotinate d-ribonucleotide -> phosphate + nicotinate d-ribonucleoside  (cytosol)
   Genes: Nt5e or Nt5c2 or Nt5c1a or Nt5c or Nt5c1b or Nt5c3a

22. NAD kinase (NADK), EC 2.7.1.23
   atp c10h12n5o13p3 + nicotinamide adenine dinucleotide -> proton + nicotinamide adenine dinucleotide phosphate + adp c10h12n5o10p2  (cytosol)
   Genes: Nadk

23. Nicotinamide-Nucleotide Adenylyltransferase, Mitochondrial (NMNATm), EC 2.7.7.1, 2.7.7.18
   proton + atp c10h12n5o13p3 + nmn c11h14n2o8p -> nicotinamide adenine dinucleotide + diphosphate  (mitochondrion)
   Genes: Nmnat3

24. nicotinamide-nucleotide adenylyltransferase (NMNATn), EC 2.7.7.1, 2.7.7.18
   proton + atp c10h12n5o13p3 + nmn c11h14n2o8p -> diphosphate + nicotinamide adenine dinucleotide  (nucleus)
   Genes: Nmnat1 or Nmnat2

25. Nicotinate-Nucleotide Adenylyltransferase, Mitochondrial (NNATm), EC 2.7.7.1, 2.7.7.18
   proton + atp c10h12n5o13p3 + nicotinate d-ribonucleotide -> diphosphate + deamino-nad+  (mitochondrion)
   Genes: Nmnat3

26. nicotinate-nucleotide adenylyltransferase (NNATn), EC 2.7.7.1, 2.7.7.18
   proton + atp c10h12n5o13p3 + nicotinate d-ribonucleotide -> diphosphate + deamino-nad+  (nucleus)
   Genes: Nmnat1

27. Deamido-NAD+:Ammonia Ligase (AMP-Forming) (HMR_4278)
   atp c10h12n5o13p3 + deamino-nad+ + ammonium -> proton + diphosphate + nicotinamide adenine dinucleotide + amp c10h12n5o7p  (nucleus)
   Genes: Nadsyn1

28. nicotinate-nucleotide diphosphorylase (carboxylating) (NNDPR), EC 2.4.2.19
   2 proton + 5-phospho-alpha-d-ribose 1-diphosphate + quinolinic acid -> diphosphate + co2 + nicotinate d-ribonucleotide  (cytosol)
   Genes: Qprt

29. ribosylnicotinamide kinase (RNMK), EC 2.7.1.22
   atp c10h12n5o13p3 + n ribosylnicotinamide c11h15n2o5 -> proton + adp c10h12n5o10p2 + nmn c11h14n2o8p  (cytosol)
   Genes: LOC100751894 or Nmrk2

Genes: Gapdh, Nadk2, Naxe, Naxd, Sirt4, Sirt7, Sirt3, Sirt1, Acer3, Sirt5, Sirt2, Naaa, Ctdspl2, Inpp5f, LOC100758638, Ptpdc1, Pxylp1, Sgpp2, Sacm1l, Fig4, Plpp6, LOC107977536, LOC107977589, Noct, Acp3, Nadsyn1, Sirt6, Art4, Art1, Art5, Naprt, Nadk, Nmnat3, Nmnat1, Nmnat2, Nampt, Qprt, Nnmt, Pnp, Nt5e, Nt5c2, Nt5c1a, Nt5c, Nt5c1b, Nt5c3a, LOC100751894, Nmrk2